unknown_taxon_SEED_model (freiburgermsu/CommScores): biotin biosynthesis I
Organism: an organism or community that the file does not name
10 reactions and 20 genes.
The model file names no subsystems; reactions are grouped by the subsystem or pathway that their identifiers have in BiGG, VMH, KEGG or MetaCyc, so a group may be only a fragment of its pathway.

1. rxn41452_c0, EC 2.1.1.197
   S-Adenosyl-L-methionine + Malonyl-acyl-carrierprotein- <-> S-Adenosyl-homocysteine + Malonyl-acp-methyl-ester  (cytosol)
   Genes: PP_S15_assembly.RAST.CDS.3572 or PP_S15_assembly.RAST.CDS.3572_mRNA

2. 3 oxo glutaryl acp methyl ester synthase (rxn47768_c0)
   Malonyl-acyl-carrierprotein- + Malonyl-acp-methyl-ester <-> CO2 + ACP + 3-Ketoglutaryl-ACP-methyl-ester  (cytosol)
   Genes: (PP_S15_assembly.RAST.CDS.1009 or PP_S15_assembly.RAST.CDS.1009_mRNA) or (PP_S15_assembly.RAST.CDS.396 or PP_S15_assembly.RAST.CDS.398) or (PP_S15_assembly.RAST.CDS.5494 or PP_S15_assembly.RAST.CDS.5494_mRNA)

3. 3-oxo-glutaryl-[acp] methyl ester reductase (rxn21857_c0), EC 1.1.1.100
   NADPH + H+ + 3-Ketoglutaryl-ACP-methyl-ester <-> NADP + 3-Hydroxyglutaryl-ACP-methyl-ester  (cytosol)
   Genes: PP_S15_assembly.RAST.CDS.5492

4. RXN-11477 (rxn21858_c0), EC 4.2.1.59
   3-Hydroxyglutaryl-ACP-methyl-ester -> H2O + Enoylglutaryl-ACP-methyl-esters  (cytosol)
   Genes: PP_S15_assembly.RAST.CDS.2065 or PP_S15_assembly.RAST.CDS.2065_mRNA

5. RXN-11478 (rxn21859_c0), EC 1.3.1.10
   NADPH + H+ + Enoylglutaryl-ACP-methyl-esters <-> NADP + Glutaryl-ACP-methyl-esters  (cytosol)
   Genes: PP_S15_assembly.RAST.CDS.1742

6. RXN-11479 (rxn21860_c0), EC 2.3.1.41
   Malonyl-acyl-carrierprotein- + Glutaryl-ACP-methyl-esters -> CO2 + ACP + 3-Ketopimeloyl-ACP-methyl-esters  (cytosol)
   Genes: PP_S15_assembly.RAST.CDS.1009 or PP_S15_assembly.RAST.CDS.1009_mRNA

7. 3-oxo-pimeloyl-[acp] methyl ester reductase (rxn21861_c0), EC 1.1.1.100
   NADPH + H+ + 3-Ketopimeloyl-ACP-methyl-esters <-> NADP + 3-hydroxypimeloyl-ACP-methyl-esters  (cytosol)
   Genes: (PP_S15_assembly.RAST.CDS.232 or PP_S15_assembly.RAST.CDS.232_mRNA or PP_S15_assembly.RAST.CDS.2774 or PP_S15_assembly.RAST.CDS.2774_mRNA or PP_S15_assembly.RAST.CDS.359 or PP_S15_assembly.RAST.CDS.359_mRNA) or PP_S15_assembly.RAST.CDS.5492

8. RXN-11481 (rxn21862_c0), EC 4.2.1.59
   3-hydroxypimeloyl-ACP-methyl-esters -> H2O + Enoylpimeloyl-ACP-methyl-esters  (cytosol)
   Genes: PP_S15_assembly.RAST.CDS.2065 or PP_S15_assembly.RAST.CDS.2065_mRNA

9. RXN-11482 (rxn21863_c0), EC 1.3.1.10
   NADPH + H+ + Enoylpimeloyl-ACP-methyl-esters <-> NADP + O-[S-(6-methoxycarbonylhexanoyl)pantetheine-4'-phosphoryl]-L-serine(1-) residue  (cytosol)
   Genes: PP_S15_assembly.RAST.CDS.1742

10. biotin synthase (rxn17731_c0), EC 2.8.1.6
   2 S-Adenosyl-L-methionine + L-Cysteine + Dethiobiotin -> L-Alanine + 2 L-Methionine + BIOT + 2 5'-Deoxyadenosine  (cytosol)
   Genes: PP_S15_assembly.RAST.CDS.3575 or PP_S15_assembly.RAST.CDS.3575_mRNA

Genes: PP_S15_assembly.RAST.CDS.5492, PP_S15_assembly.RAST.CDS.1009, PP_S15_assembly.RAST.CDS.1009_mRNA, PP_S15_assembly.RAST.CDS.396, PP_S15_assembly.RAST.CDS.398, PP_S15_assembly.RAST.CDS.5494, PP_S15_assembly.RAST.CDS.5494_mRNA, PP_S15_assembly.RAST.CDS.232, PP_S15_assembly.RAST.CDS.232_mRNA, PP_S15_assembly.RAST.CDS.2774, PP_S15_assembly.RAST.CDS.2774_mRNA, PP_S15_assembly.RAST.CDS.359, PP_S15_assembly.RAST.CDS.359_mRNA, PP_S15_assembly.RAST.CDS.2065, PP_S15_assembly.RAST.CDS.2065_mRNA, PP_S15_assembly.RAST.CDS.3572, PP_S15_assembly.RAST.CDS.3572_mRNA, PP_S15_assembly.RAST.CDS.1742, PP_S15_assembly.RAST.CDS.3575, PP_S15_assembly.RAST.CDS.3575_mRNA